Pathway: Butanoate metabolism - Nocardioides sp. S5-5
KEGG pathway nocs00650
Organism: Nocardioides sp. S5-5
The steps and any description are KEGG's general ones. This genome's genes are matched to them by orthology.
Only part of this genome's gene assignments is listed here.
Class: Metabolism > Carbohydrate metabolism

[Reactions]
* Pyruvate => (S)-2-Acetolactate. (S)-2-Acetolactate + CO2 <=> 2 Pyruvate (R00226, EC 2.2.1.6). Catalysed by acetolactate synthase I/III small subunit: ilvN (ACUP6Y_07250).
